Nicotinate and nicotinamide metabolism in Propionibacterium acnes 6609
Subsystem of Path2Models BMID000000142057, a genome-scale metabolic model of Propionibacterium acnes 6609. It holds 14 reactions and 10 genes.
The model assigns no subsystems; reactions are grouped by the KEGG pathway of their KEGG reaction, so a group may be only a fragment of its pathway. Arrows are two-way because the pipeline did not curate directions.

reaction | equation | compartment | EC | gene rule | PMID
Nicotinamide amidohydrolase | H2O + nicotinamide <=> NH4(+) + nicotinate | intracellular | 3.5.1.19 | TIB1ST10_05105 | -
Nicotinate D-ribonucleoside:orthophosphate ribosyltransferase | H(+) + nicotinate + alpha-D-ribose 1-phosphate(2-) <=> beta-D-ribosylnicotinate + phosphate | intracellular | 2.4.2.1 | TIB1ST10_08855 | -
Nicotinate D-ribonucleotide phosphohydrolase | nicotinate beta-D-ribonucleotide + H2O <=> beta-D-ribosylnicotinate + phosphate | intracellular | 3.1.3.5 | TIB1ST10_10640 | -
Nicotinate D-ribonucleotide:diphosphate phosphoribosyltransferase | H(+) + nicotinate + 5-phosphoribosyl diphosphate <=> diphosphate(3-) + nicotinate beta-D-ribonucleotide | intracellular | 2.4.2.11 | TIB1ST10_08635 | -
Deamino-NAD+ nucleotidohydrolase | H2O + deamido-NAD(2-) <=> 2 H(+) + AMP + nicotinate beta-D-ribonucleotide | intracellular | 3.6.1.22, 3.6.1.9 | TIB1ST10_06775 | -
ATP:nicotinamide-nucleotide adenylyltransferase | H(+) + nicotinate beta-D-ribonucleotide + ATP <=> diphosphate(3-) + deamido-NAD(2-) | intracellular | 2.7.7.1, 2.7.7.18 | TIB1ST10_04315 | -
Deamido-NAD+:L-glutamine amido-ligase (AMP-forming) | H2O + ATP + deamido-NAD(2-) + L-glutamine zwitterion <=> H(+) + diphosphate(3-) + AMP + NAD(+) + L-glutamate | intracellular | 6.3.1.5, 6.3.5.1 | TIB1ST10_11540 | -
NAD+ phosphohydrolase | H2O + NAD(+) <=> 2 H(+) + AMP + beta-nicotinamide D-ribonucleotide | intracellular | 3.6.1.22, 3.6.1.9, 6.5.1.2 | TIB1ST10_06775 | -
ATP:nicotinamide-nucleotide adenylyltransferase | H(+) + ATP + beta-nicotinamide D-ribonucleotide <=> diphosphate(3-) + NAD(+) | intracellular | 2.7.7.1, 2.7.7.18 | TIB1ST10_04315 | -
ATP:NAD+ 2'-phosphotransferase | H(+) + NADP(+) + ADP <=> ATP + NAD(+) | intracellular | 2.7.1.23 | TIB1ST10_07180 or TIB1ST10_03235 or TIB1ST10_03240 | -
NADPH:NAD+ oxidoreductase | NADPH + NAD(+) <=> NADH(2-) + NADP(+) | intracellular | 1.6.1.1, 1.6.1.2 | TIB1ST10_03235 or TIB1ST10_03240 or TIB1ST10_07180 | -
deamido-NAD+:ammonia ligase (AMP-forming) | H(+) + diphosphate(3-) + AMP + NAD(+) <=> NH4(+) + ATP + deamido-NAD(2-) | intracellular | 6.3.1.5, 6.3.5.1 | TIB1ST10_11540 | -
Nicotinamide ribonucleotide phosphohydrolase | H2O + beta-nicotinamide D-ribonucleotide <=> beta-nicotinamide D-riboside + phosphate | intracellular | 3.1.3.5 | TIB1ST10_10640 | -
N-Ribosylnicotinamide:orthophosphate ribosyltransferase | H(+) + nicotinamide + alpha-D-ribose 1-phosphate(2-) <=> beta-nicotinamide D-riboside + phosphate | intracellular | 2.4.2.1 | TIB1ST10_08855 | -

Genes: TIB1ST10_06775, TIB1ST10_10640, TIB1ST10_08855, TIB1ST10_04315, TIB1ST10_11540, TIB1ST10_08635, TIB1ST10_05105, TIB1ST10_07180, TIB1ST10_03235, TIB1ST10_03240